One subsystem of Path2Models BMID000000141285, a genome-scale metabolic model of Escherichia coli O9:H4 (strain HS): 2 reactions and 4 genes.
The model assigns no subsystems; reactions are grouped by the KEGG pathway of their KEGG reaction, so a group may be only a fragment of its pathway. Arrows are two-way because the pipeline did not curate directions.

reaction | equation | compartment | EC | gene rule | PMID
R05506 | CoA + 3-oxo-3-phenylpropionyl-CoA ⇌ acetyl-CoA(4-) + benzoyl-CoA | intracellular | 2.3.1.-, 2.3.1.16 | EcHS_A2493 or EcHS_A4068 | -
R05440 | H(+) + NADH(2-) + ethylbenzene + dioxygen ⇌ cis-1,2-dihydro-3-ethylcatechol + NAD(+) | intracellular | 1.14.12.- | EcHS_A2692 or EcHS_A2694 | -

Genes: EcHS_A2493, EcHS_A4068, EcHS_A2692, EcHS_A2694

Subsystem: Ethylbenzene degradation